Triacylglycerol Degradation TG(18:0/18:3(9Z,12Z,15Z)/18:1(9Z)) (SMP0012686, PW013549)

Organism: Arabidopsis thaliana
Category: Metabolic

Description:
In higher plants, the primary seed storage reserve is triacylglycerol rather than carbohydrates. Thus, triacylglycerol degradation is an important pathway from which plants obtain energy for growth. First, triacylglycerol lipase, an enzyme localized to the oil body (storage vacuole) membrane, catalyzes the conversion of a triglyceride into a 1,2-diglyceride. Second, the predicted enzyme diglyceride lipase (coloured orange in the image) is theorized to catalyze the conversion of a 1,2-diglyceride iinto a 2-acylglycerol. Third, a 2-acylglycerol is spontaneously converted into a 1-monoglyceride. Fourth, acylhydrolase catalyzes the conversion of a 1-monoglyceride into glycerol. Fifth, glycerol kinase catalyzes the conversion of glycerol into glycerol 3-phosphate. Sixth, glycerol-3-phosphate dehydrogenase (coloured dark green in the image), localized to the mitochondrial inner membrane, catalyzes the conversion of glycerol 3-phosphate into glycerone phosphate.

Steps:
1. Water + TG(18:0/18:3(9Z,12Z,15Z)/18:1(9Z)) => DG(18:0/18:3(9Z,12Z,15Z)/0:0) + Oleic acid + Hydrogen Ion; enzyme: triacylglycerol lipase (SDP1); EC 3.1.1.3
2. DG(18:0/18:3(9Z,12Z,15Z)/0:0) + Water => MG(0:0/18:3(9Z,12Z,15Z)/0:0) + Stearic acid + Hydrogen Ion; enzyme: diglyceride lipase (?); EC 3.1.1.34/3.1.1.79
3. MG(0:0/18:3(9Z,12Z,15Z)/0:0) => MG(18:3(9Z,12Z,15Z)/0:0/0:0); spontaneous
4. Water + MG(18:3(9Z,12Z,15Z)/0:0/0:0) => Glycerol + Alpha-Linolenic acid + Hydrogen Ion; enzyme: acylhydrolase (DSEL); EC 3.1.1.23
5. Glycerol + Adenosine triphosphate <=> Adenosine diphosphate + Hydrogen Ion + Glycerol 3-phosphate; enzyme: glycerol kinase (NHO1); EC 2.7.1.30
6. Transport: Glycerol 3-phosphate [Cytosol] => Glycerol 3-phosphate [Mitochondrial Inner Membrane]; transporter: glycerol 3-phosphate transporter (?)
7. Glycerol 3-phosphate + an electron-transfer quinone => Glycerone phosphate + electron-transfer quinol; enzyme: glycerol-3-phosphate dehydrogenase (SDP6); EC 1.1.5.3

Linked pathways:
diacylglycerol and triacylglycerol biosynthesis via TG(18:0/18:3(9Z,12Z,15Z)/18:1(9Z))

Proteins:
glycerol kinase (NHO1, Q9M8L4); acylhydrolase (DSEL, O49523); glycerol 3-phosphate transporter (?, Z0Z000); glycerol-3-phosphate dehydrogenase (SDP6, Q9SS48); diglyceride lipase (?, Z0Z000); triacylglycerol lipase (SDP1, Q9LZA6)

Metabolites:
Adenosine diphosphate; Adenosine triphosphate; Alpha-Linolenic acid; DG(18:0/18:3(9Z,12Z,15Z)/0:0); Glycerol; Glycerol 3-phosphate; Glycerone phosphate; Hydrogen Ion; MG(0:0/18:3(9Z,12Z,15Z)/0:0); MG(18:3(9Z,12Z,15Z)/0:0/0:0); Oleic acid; Stearic acid; TG(18:0/18:3(9Z,12Z,15Z)/18:1(9Z)); Water; an electron-transfer quinone; electron-transfer quinol

References:
PMID 22303259, PMID 21477884, PMID 14756771, PMID 12586344